Skeletal Muscle ['T1(81384)'] (ACabbia/tissueModels-distance): Glycerophospholipid metabolism
Organism: an organism or community that the file does not name
24 reactions and 50 genes.
The model file names no subsystems; reactions are grouped by the subsystem or pathway that their identifiers have in BiGG, VMH, KEGG or MetaCyc, so a group may be only a fragment of its pathway.

1. Diacylglycerol phosphate kinase (homo sapiens) (DAGK_hs)
   ATP(4-) + diglyceride <=> ADP(3-) + H+ + phosphatidate(2-)  (cytoplasm)
   Genes: HGNC:2849 or HGNC:2850 or HGNC:2851 or HGNC:2852 or HGNC:2853 or HGNC:2854 or HGNC:2855 or HGNC:2856 or HGNC:2857

2. phosphatidate cytidylyltransferase (CDS)
   CTP(4-) + H+ + phosphatidate(2-) => CDP-diacylglycerol(2-) + diphosphate(3-)  (cytoplasm)
   Genes: HGNC:1800 or HGNC:1801

3. phosphatidylinositol synthase (Homo sapiens) (CDIPTr)
   CDP-diacylglycerol(2-) + myo-inositol <=> CMP(2-) + H+ + 1-phosphatidyl-1D-myo-inositol(1-)  (cytoplasm)
   Genes: HGNC:1769

4. phosphatidylinositol 4-kinase (PIK4)
   ATP(4-) + 1-phosphatidyl-1D-myo-inositol(1-) => ADP(3-) + H+ + 1-phosphatidyl-1D-myo-inositol 4-phosphate(3-)  (cytoplasm)
   Genes: HGNC:30031 or HGNC:8983 or HGNC:8984

5. phosphatidylinositol 4-phosphate 5-kinase (PI4P5K)
   ATP(4-) + 4 H+ + 1-phosphatidyl-1D-myo-inositol 4-phosphate(3-) => ADP(3-) + 1-phosphatidyl-1D-myo-inositol 4,5-bisphosphate  (cytoplasm)
   Genes: HGNC:23785 or HGNC:23785 or HGNC:8994 or HGNC:8996 or HGNC:8995 or HGNC:23785

6. phosphatidyl-CMP: glycerophosphate phosphatidyltransferase (PGPPT)
   CDP-diacylglycerol(2-) + sn-glycerol 3-phosphate(2-) + 2 H+ => CMP(2-) + phosphatidylglycerol phosphate  (cytoplasm)
   Genes: HGNC:30029

7. Phosphatidylglycerol phosphate phosphatase (homo sapiens) (PGPP_hs)
   H2O + phosphatidylglycerol phosphate => 3 H+ + phosphatidylglycerol(1-) + phosphate  (cytoplasm)
   Genes: HGNC:26965

8. RE3301 (RE3301C)
   H2O + phosphatidyl-L-serine(1-) <=> H+ + phosphatidate(2-) + L-serine  (cytoplasm)
   Genes: HGNC:9068

9. Phosphatidylserine synthase homo sapiens (PSSA1_hs)
   phosphatidylcholine + L-serine <=> choline + phosphatidyl-L-serine(1-)  (cytoplasm)
   Genes: HGNC:9587

10. Choline kinase (CHOLK), EC 2.7.1.32
   ATP(4-) + choline => ADP(3-) + choline phosphate(1-) + H+  (cytoplasm)
   Genes: HGNC:1937 or HGNC:1938

11. choline phosphate cytididyltransferase (CHLPCTD), EC 2.7.7.15
   choline phosphate(1-) + CTP(4-) + H+ => CDP-choline + diphosphate(3-)  (cytoplasm)
   Genes: HGNC:8754 or HGNC:8755

12. choline phosphotransferase (CEPTC)
   CDP-choline + diglyceride => CMP(2-) + H+ + phosphatidylcholine  (cytoplasm)
   Genes: HGNC:17852 or HGNC:24289

13. choline phosphatase (PCHOLP_hs)
   H2O + phosphatidylcholine => choline + H+ + phosphatidate(2-)  (cytoplasm)
   Genes: HGNC:9067 or HGNC:9068

14. phospholipase A2 (PLA2_2)
   H2O + phosphatidylcholine => fatty acid anion + H+ + 1-lysophosphatidylcholine  (cytoplasm)
   Genes: HGNC:17934 or HGNC:18554 or HGNC:24791 or HGNC:30040 or HGNC:9031 or HGNC:9035 or HGNC:9036 or HGNC:9038 or HGNC:9039

15. Phosphatidylserine synthase homo sapiens (PSSA2_hs)
   phosphatidylethanolamine + L-serine <=> ethanolaminium(1+) + phosphatidyl-L-serine(1-)  (cytoplasm)
   Genes: HGNC:15463

16. ethanolamine phosphate phosphatase (ETHP), EC 3.1.3.75
   O-phosphonatoethanaminium(1-) + H2O => ethanolaminium(1+) + phosphate  (cytoplasm)
   Genes: HGNC:16815

17. glycerol-3-phosphate dehydrogenase (NAD) (G3PD1), EC 1.1.1.8, 1.1.1.94
   sn-glycerol 3-phosphate(2-) + NAD(1-) <=> glycerone phosphate(2-) + H+ + NADH(2-)  (cytoplasm)
   Genes: HGNC:4455

18. phospholipase A2 (PLA2_2e)
   H2O + phosphatidylcholine => fatty acid anion + H+ + 1-lysophosphatidylcholine  (extracellular space)
   Genes: HGNC:13414 or HGNC:18554 or HGNC:30040 or HGNC:9029 or HGNC:9030 or HGNC:9031 or HGNC:9033 or HGNC:9038

19. Phosphatidylserine decarboxylase (PSDm_hs)
   H+ + phosphatidyl-L-serine(1-) => CO2 + phosphatidylethanolamine  (mitochondrion)
   Genes: HGNC:8999

20. phosphatidylethanolamine N-methyltransferase (PETOHMm_hs)
   3 S-adenosyl-L-methionine + phosphatidylethanolamine => 3 S-adenosyl-L-homocysteine + 3 H+ + phosphatidylcholine  (mitochondrion)
   Genes: HGNC:8830

21. choline phosphatase (PCHOLPm_hs)
   H2O + phosphatidylcholine => choline + H+ + phosphatidate(2-)  (mitochondrion)
   Genes: HGNC:9067

22. phosphatidate cytidylyltransferase (CDSm)
   CTP(4-) + H+ + phosphatidate(2-) => CDP-diacylglycerol(2-) + diphosphate(3-)  (mitochondrion)
   Genes: HGNC:1800 or HGNC:1801

23. Glycerol:NADP+ oxidoreductase Glycerolipid metabolism EC:1.1.1.2 EC:1.1.1.72 (r0245)
   glycerol + NADP(3-) <=> D-glyceraldehyde + H+ + NADPH(4-)  (cytoplasm)
   Genes: HGNC:380 or HGNC:381

24. S-Adenosyl-L-methionine:ethanolamine-phosphate N-methyltransferase Glycerophospholipid metabolism EC:2.1.1.103 (r0480)
   S-adenosyl-L-methionine + O-phosphonatoethanaminium(1-) <=> N-methylethanolaminium phosphate(1-) + S-adenosyl-L-homocysteine + H+  (cytoplasm)